One subsystem of XR_SR (itsamit/BovineGut), a genome-scale metabolic model of an organism or community that the file does not name: 35 reactions and 34 genes.
The model file names no subsystems; reactions are grouped by the subsystem or pathway that their identifiers have in BiGG, VMH, KEGG or MetaCyc, so a group may be only a fragment of its pathway.

1. acetyl CoA L serine O acetyltransferase, EC 2.3.1.30
   Acetyl-CoA + L-Serine → CoA + O-Acetyl-L-serine  (c0sr)
   Genes: fig|6666666.1104745.peg.1525

2. O3 acetyl L serine hydrogen sulfide 2 amino 2 carboxyethyltransferase, EC 2.5.1.47, 2.5.1.65
   H2S + O-Acetyl-L-serine → Acetate + L-Cysteine  (c0sr)
   Genes: fig|6666666.1104745.peg.1294

3. O acetyl L homoserine hydrogen sulfide S 3 amino 3 carboxypropyltransferase, EC 2.5.1.49, 4.2.99.10
   H2S + O-Acetyl-L-homoserine ⇌ Acetate + Homocysteine  (c0sr)
   Genes: fig|6666666.1104745.peg.1315 or fig|6666666.1104745.peg.1295

4. 5-Methyltetrahydrofolate:L-homocysteine S-methyltransferase, EC 2.1.1.13
   5-Methyltetrahydrofolate + Homocysteine ⇌ L-Methionine + Tetrahydrofolate  (c0sr)
   Genes: fig|6666666.1104745.peg.1965 or fig|6666666.1104745.peg.1966

5. ATP L methionine S adenosyltransferase, EC 2.5.1.6
   H2O + ATP + L-Methionine → Phosphate + PPi + S-Adenosyl-L-methionine + H+  (c0sr)
   Genes: fig|6666666.1104745.peg.391

6. S adenosyl L methionine carboxy lyase 5 deoxy 5 adenosyl3 aminopropylmethylsulfonium forming, EC 4.1.1.50
   S-Adenosyl-L-methionine + H+ → CO2 + S-Adenosylmethioninamine  (c0sr)
   Genes: fig|6666666.1104745.peg.896

7. S-Adenosylmethioninamine:putrescine 3-aminopropyltransferase, EC 2.5.1.16
   S-Adenosylmethioninamine + Putrescine → 5-Methylthioadenosine + Spermidine + H+  (c0sr)
   Genes: fig|6666666.1104745.peg.693

8. S-Adenosyl-L-methionine:DNA (cytosine-5-)-methyltransferase, EC 2.1.1.37
   DNA cytosine + S-Adenosyl-L-methionine → DNA 5-methylcytosine + S-Adenosyl-homocysteine + H+  (c0sr)

9. S-Adenosyl-L-homocysteine hydrolase, EC 3.3.1.1
   H2O + S-Adenosyl-homocysteine ⇌ Homocysteine + Adenosine  (c0sr)
   Genes: fig|6666666.1104745.peg.2536

10. L-methionine:oxidized-thioredoxin S-oxidoreductase, EC 1.8.4.13, 1.8.4.14
   H2O + L-Methionine + trdox ⇌ L-Methionine S-oxide + trdrd  (c0sr)
   Genes: fig|6666666.1104745.peg.1540

11. O acetyl L homoserine acetate lyase L homocysteine forming
   O-Acetyl-L-homoserine + H2S2O3 + trdrd → Acetate + H+ + Sulfite + Homocysteine + trdox  (c0sr)
   Genes: fig|6666666.1104745.peg.1295 or fig|6666666.1104745.peg.1315

12. 3-Mercaptopyruvate:cyanide sulfurtransferase, EC 2.8.1.2
   Mercaptopyruvate + Sulfite ⇌ Pyruvate + H2S2O3  (c0sr)
   Genes: fig|6666666.1104745.peg.2465

13. 3-sulfolactate bisulfite-lyase, EC 4.4.1.24
   3-Sulfolactate ⇌ Pyruvate + Sulfite  (c0sr)
   Genes: fig|6666666.1104745.peg.2471

14. L Cysteine hydrogen sulfide lyase deaminating pyruvate forming, EC 4.1.99.1, 4.4.1.1, 4.4.1.28
   H2O + L-Cysteine → NH3 + Pyruvate + H+ + H2S  (c0sr)
   Genes: fig|6666666.1104745.peg.1331

15. O4 succinyl L homoserine hydrogen sulfide S 3 amino 3 carboxypropyltransferase, EC 2.5.1.-, 2.5.1.48
   O-Succinyl-L-homoserine + H2S → Succinate + Homocysteine  (c0sr)
   Genes: fig|6666666.1104745.peg.1295 or fig|6666666.1104745.peg.1315

16. O-phospho-L-serine:hydrogen-sulfide 2-amino-2-carboxyethyltransferase, EC 2.5.1.65
   H+ + H2S + phosphoserine → Phosphate + L-Cysteine  (c0sr)

17. Acetyl-CoA:L-homoserine O-acetyltransferase, EC 2.3.1.31
   Acetyl-CoA + L-Homoserine → CoA + O-Acetyl-L-homoserine  (c0sr)
   Genes: fig|6666666.1104745.peg.2875

18. 3-Mercaptolactate:NAD+ oxidoreductase, EC 1.1.1.27
   3-Mercaptolactate + NAD ⇌ NADH + H+ + Mercaptopyruvate  (c0sr)
   Genes: fig|6666666.1104745.peg.2504 or fig|6666666.1104745.peg.2141

19. Succinyl-CoA:L-homoserine O-succinyltransferase, EC 2.3.1.46
   Succinyl-CoA + L-Homoserine → CoA + O-Succinyl-L-homoserine  (c0sr)
   Genes: fig|6666666.1104745.peg.2593

20. L-cystathionine L-homocysteine-lyase (deaminating; pyruvate-forming), EC 4.4.1.8
   H2O + (2R)-2-azaniumyl-4-{[(2R)-2-azaniumyl-2-carboxylatoethyl]sulfanyl}butanoate → NH3 + Pyruvate + Homocysteine  (c0sr)

21. acetyl CoA L serine O acetyltransferase, EC 2.3.1.30
   Acetyl-CoA + L-Serine → CoA + O-Acetyl-L-serine  (c0pr)
   Genes: fig|6666666.670881.peg.1606 or fig|6666666.670881.peg.1648 or fig|6666666.670881.peg.2808

22. O3 acetyl L serine hydrogen sulfide 2 amino 2 carboxyethyltransferase, EC 2.5.1.47, 2.5.1.65
   H2S + O-Acetyl-L-serine ⇌ Acetate + L-Cysteine  (c0pr)
   Genes: fig|6666666.670881.peg.2916

23. O acetyl L homoserine acetate lyase L homocysteine forming
   O-Acetyl-L-homoserine + H2S2O3 + trdrd ⇌ Acetate + H+ + Sulfite + Homocysteine + trdox  (c0pr)
   Genes: fig|6666666.670881.peg.2232 or fig|6666666.670881.peg.2192 or fig|6666666.670881.peg.2915 or fig|6666666.670881.peg.2469 or fig|6666666.670881.peg.2230

24. O acetyl L homoserine hydrogen sulfide S 3 amino 3 carboxypropyltransferase, EC 2.5.1.49, 4.2.99.10
   H2S + O-Acetyl-L-homoserine ⇌ Acetate + Homocysteine  (c0pr)
   Genes: fig|6666666.670881.peg.2915 or fig|6666666.670881.peg.2230 or fig|6666666.670881.peg.2469 or fig|6666666.670881.peg.2232 or fig|6666666.670881.peg.2192

25. 5-Methyltetrahydrofolate:L-homocysteine S-methyltransferase, EC 2.1.1.13
   Homocysteine + 5-Methyltetrahydrofolate ⇌ L-Methionine + Tetrahydrofolate  (c0pr)
   Genes: fig|6666666.670881.peg.1702 or fig|6666666.670881.peg.831

26. ATP L methionine S adenosyltransferase, EC 2.5.1.6
   L-Methionine + H2O + ATP → Phosphate + PPi + S-Adenosyl-L-methionine + H+  (c0pr)
   Genes: fig|6666666.670881.peg.2404

27. S-adenosyl-L-methionine carboxy-lyase [(5-deoxy-5-adenosyl)(3-aminopropyl)methylsulfonium-forming], EC 4.1.1.50
   S-Adenosyl-L-methionine + H+ → CO2 + S-Adenosylmethioninamine  (c0pr)

28. S-Adenosylmethioninamine:putrescine 3-aminopropyltransferase, EC 2.5.1.16
   S-Adenosylmethioninamine + Putrescine ⇌ 5-Methylthioadenosine + Spermidine + H+  (c0pr)

29. Methylthioadenosine methylthioribohydrolase, EC 3.2.2.16, 3.2.2.9
   5-Methylthioadenosine + H2O ⇌ Adenine + 5-Methylthio-D-ribose  (c0pr)
   Genes: fig|6666666.670881.peg.124 and fig|6666666.670881.peg.124

30. S-Adenosyl-L-homocysteine homocysteinylribohydrolase, EC 3.2.2.9
   H2O + S-Adenosyl-homocysteine ⇌ Adenine + S-Ribosylhomocysteine  (c0pr)
   Genes: fig|6666666.670881.peg.124 and fig|6666666.670881.peg.124

31. L-methionine methanethiol-lyase (deaminating;2-oxobutanoate-forming), EC 4.4.1.11
   H2O + L-Methionine → MTTL + NH3 + 2-Oxobutyrate  (c0pr)

32. L-Cysteine hydrogen-sulfide-lyase (deaminating; pyruvate-forming), EC 4.1.99.1, 4.4.1.1, 4.4.1.28
   H2O + L-Cysteine → NH3 + Pyruvate + H+ + H2S  (c0pr)
   Genes: fig|6666666.618173.peg.2417

33. Succinyl-CoA:L-homoserine O-succinyltransferase, EC 2.3.1.46
   Succinyl-CoA + L-Homoserine → O-Succinyl-L-homoserine + CoA  (c0pr)
   Genes: fig|6666666.670881.peg.624

34. S-Adenosyl-L-homocysteine hydrolase, EC 3.3.1.1
   S-Adenosyl-homocysteine + H2O → Homocysteine + Adenosine  (c0pr)
   Genes: unknown gene

35. Acetyl-CoA:L-homoserine O-acetyltransferase, EC 2.3.1.31
   Acetyl-CoA + L-Homoserine → CoA + O-Acetyl-L-homoserine  (c0pr)
   Genes: fig|6666666.618173.peg.2192

Subsystem: Cysteine and methionine metabolism